A KEGG organism pathway
Organism: Macrotis lagotis (bilby) (Eukaryotes > Animals > Mammals > other Metatheria)
Genes are placed on KEGG's reference pathway by orthology. The organism may not use every step.
Only part of this genome's gene assignments is listed here.

Reaction sequence 1:
1. Oxaloacetate + Acetyl-CoA => Citrate. Citrate + CoA <=> Acetyl-CoA + H2O + Oxaloacetate (R00351, EC 2.3.3.1). Catalysed by citrate synthase: CS (141515093), 141518358.
2. Citrate => Isocitrate. Citrate <=> cis-Aconitate + H2O (R01325, EC 4.2.1.3). Catalysed by aconitate hydratase: ACO1 (141502459), ACO2 (141515454). Then: Isocitrate <=> cis-Aconitate + H2O (R01900, EC 4.2.1.3). Catalysed by aconitate hydratase: ACO1, ACO2. Alternatively: Citrate <=> Isocitrate (R01324, EC 4.2.1.3). Catalysed by aconitate hydratase: ACO1, ACO2.
3. Isocitrate => 2-Oxoglutarate. Isocitrate + NADP+ <=> Oxalosuccinate + NADPH + H+ (R01899, EC 1.1.1.42). Catalysed by isocitrate dehydrogenase: IDH1 (141491005), IDH2 (141521473). Then: Oxalosuccinate <=> 2-Oxoglutarate + CO2 (R00268, EC 1.1.1.42). Catalysed by isocitrate dehydrogenase: IDH1, IDH2. Alternatively: Isocitrate + NADP+ <=> 2-Oxoglutarate + CO2 + NADPH + H+ (R00267, EC 1.1.1.42). Catalysed by isocitrate dehydrogenase: IDH1, IDH2. Alternatively: Isocitrate + NAD+ <=> 2-Oxoglutarate + CO2 + NADH + H+ (R00709, EC 1.1.1.41). Catalysed by isocitrate dehydrogenase (NAD+): IDH3G (141502672), IDH3B (141518222), IDH3A (141520731).

Further reactions:
3-Methyl-2-oxobutanoic acid <=> L-Valine. L-Valine + 2-Oxoglutarate <=> 3-Methyl-2-oxobutanoic acid + L-Glutamate (R01214, EC 2.6.1.42). Catalysed by branched-chain amino acid aminotransferase: BCAT1 (141493220), BCAT2 (141509914).
(S)-3-Methyl-2-oxopentanoic acid <=> L-Isoleucine. L-Isoleucine + 2-Oxoglutarate <=> (S)-3-Methyl-2-oxopentanoic acid + L-Glutamate (R02199, EC 2.6.1.42). Catalysed by branched-chain amino acid aminotransferase: BCAT1, BCAT2.
L-Glutamate => N-Acetyl-L-glutamate. Acetyl-CoA + L-Glutamate <=> CoA + N-Acetyl-L-glutamate (R00259, EC 2.3.1.1). Catalysed by N-acetylglutamate synthase: NAGS (141513938).
N-Acetylornithine => L-Ornithine. N-Acetylornithine + H2O <=> Acetate + L-Ornithine (R00669, EC 3.5.1.14). Catalysed by aminoacylase: ACY1 (141496052).
2-Oxoglutarate <=> L-Glutamate. L-Alanine + 2-Oxoglutarate <=> Pyruvate + L-Glutamate (R00258, EC 2.6.1.2). Catalysed by alanine transaminase: GPT (141500113), GPT2 (141505523).
Links 2-Oxoglutarate + L-Phenylalanine and L-Glutamate + Phenylpyruvate. L-Phenylalanine + 2-Oxoglutarate <=> Phenylpyruvate + L-Glutamate (R00694, EC 2.6.1.1). Catalysed by aspartate aminotransferase, cytoplasmic: GOT1L1 (141514301), 141514983, GOT1 (141521062); aspartate aminotransferase, mitochondrial: GOT2 (141496594), 141497476.
Links 2-Oxoglutarate + L-Tyrosine and L-Glutamate + 3-(4-Hydroxyphenyl)pyruvate. L-Tyrosine + 2-Oxoglutarate <=> 3-(4-Hydroxyphenyl)pyruvate + L-Glutamate (R00734, EC 2.6.1.1). Catalysed by aspartate aminotransferase, cytoplasmic: GOT1L1, 141514983, GOT1; aspartate aminotransferase, mitochondrial: GOT2, 141497476.
2-Oxoglutarate => Succinyl-CoA. 2-Oxoglutarate + CoA + NAD+ <=> Succinyl-CoA + CO2 + NADH + H+ (R08549, EC 1.2.1.105). Catalysed by 2-oxoglutarate dehydrogenase E1 component: OGDH (141504784), OGDHL (141521037); dihydrolipoyl dehydrogenase: DLD (141493062); 2-oxoglutarate dehydrogenase E2 component (dihydrolipoamide succinyltransferase): DLST (141522344).
2-Oxoadipate => Glutaryl-CoA. 2-Oxoadipate + CoA + NAD+ <=> Glutaryl-CoA + CO2 + NADH + H+ (R01933, EC 1.2.1.-). Catalysed by dihydrolipoyl dehydrogenase: DLD; 2-oxoglutarate dehydrogenase E2 component (dihydrolipoamide succinyltransferase): DLST; 2-oxoadipate dehydrogenase E1 component: DHTKD1 (141493172).
2-Oxoadipate <=> L-2-Aminoadipate. L-2-Aminoadipate + 2-Oxoglutarate <=> 2-Oxoadipate + L-Glutamate (R01939, EC 2.6.1.39). Catalysed by kynurenine/2-aminoadipate aminotransferase: AADAT (141517692).
Pyruvate => Acetyl-CoA. Pyruvate + CoA + NAD+ <=> Acetyl-CoA + CO2 + NADH + H+ (R00209, EC 1.2.1.104). Catalysed by pyruvate dehydrogenase E1 component subunit alpha: PDHA1 (141507023); pyruvate dehydrogenase E1 component subunit beta: PDHB (141496369); dihydrolipoyl dehydrogenase: DLD; pyruvate dehydrogenase E2 component (dihydrolipoyllysine-residue acetyltransferase): DLAT (141508244).
3-Methyl-2-oxobutanoic acid => 2-Methylpropanoyl-CoA. 3-Methyl-2-oxobutanoic acid + CoA + NAD+ <=> 2-Methylpropanoyl-CoA + CO2 + NADH + H+ (R01210, EC 1.2.1.25). Catalysed by 2-oxoisovalerate dehydrogenase E1 component subunit alpha: BCKDHA (141509533); 2-oxoisovalerate dehydrogenase E1 component subunit beta: BCKDHB (141523855); dihydrolipoyl dehydrogenase: DLD; 2-oxoisovalerate dehydrogenase E2 component (dihydrolipoyl transacylase): DBT (141488294).
2-Oxobutanoate <=> (S)-2-Aminobutanoate. (S)-2-Aminobutanoate + 2-Oxoglutarate <=> 2-Oxobutanoate + L-Glutamate (R10991, EC 2.6.1.42). Catalysed by branched-chain amino acid aminotransferase: BCAT1, BCAT2.
2-Oxobutanoate <=> (S)-2-Aminobutanoate. L-Alanine + 2-Oxobutanoate <=> Pyruvate + (S)-2-Aminobutanoate (R10992, EC 2.6.1.44). Catalysed by alanine-glyoxylate transaminase / (R)-3-amino-2-methylpropionate-pyruvate transaminase: AGXT2 (141503212).
(S)-3-Methyl-2-oxopentanoic acid => (S)-2-Methylbutanoyl-CoA. (S)-3-Methyl-2-oxopentanoic acid + CoA + NAD+ <=> (S)-2-Methylbutanoyl-CoA + CO2 + NADH + H+ (R03171, EC 1.2.1.25). Catalysed by 2-oxoisovalerate dehydrogenase E1 component subunit alpha: BCKDHA; 2-oxoisovalerate dehydrogenase E1 component subunit beta: BCKDHB; dihydrolipoyl dehydrogenase: DLD; 2-oxoisovalerate dehydrogenase E2 component (dihydrolipoyl transacylase): DBT.
Oxaloacetate <=> L-Aspartate. L-Aspartate + 2-Oxoglutarate <=> Oxaloacetate + L-Glutamate (R00355, EC 2.6.1.1). Catalysed by aspartate aminotransferase, cytoplasmic: GOT1L1, 141514983, GOT1; aspartate aminotransferase, mitochondrial: GOT2, 141497476.
4-Methyl-2-oxopentanoate <=> L-Leucine. L-Leucine + 2-Oxoglutarate <=> 4-Methyl-2-oxopentanoate + L-Glutamate (R01090, EC 2.6.1.42). Catalysed by branched-chain amino acid aminotransferase: BCAT1, BCAT2.
4-Methyl-2-oxopentanoate => 3-Methylbutanoyl-CoA. 4-Methyl-2-oxopentanoate + CoA + NAD+ <=> 3-Methylbutanoyl-CoA + CO2 + NADH + H+ (R01651, EC 1.2.1.25). Catalysed by 2-oxoisovalerate dehydrogenase E1 component subunit alpha: BCKDHA; 2-oxoisovalerate dehydrogenase E1 component subunit beta: BCKDHB; dihydrolipoyl dehydrogenase: DLD; 2-oxoisovalerate dehydrogenase E2 component (dihydrolipoyl transacylase): DBT.
L-Alanine <=> Pyruvate. L-Alanine + Glyoxylate <=> Pyruvate + Glycine (R00369, EC 2.6.1.44). Catalysed by alanine-glyoxylate transaminase / (R)-3-amino-2-methylpropionate-pyruvate transaminase: AGXT2; alanine-glyoxylate transaminase / serine-glyoxylate transaminase / serine-pyruvate transaminase: AGXT (141490625).
Links 2-Oxo-5-methylthiopentanoic acid and Homomethionine. 2-Oxo-5-methylthiopentanoic acid + L-Amino acid <=> Homomethionine + 2-Oxo acid (R08622, EC 2.6.1.-). Catalysed by branched-chain amino acid aminotransferase: BCAT1, BCAT2.
Links 2-Oxo-6-methylthiohexanoic acid and Dihomomethionine. 2-Oxo-6-methylthiohexanoic acid + L-Amino acid <=> Dihomomethionine + 2-Oxo acid (R08626, EC 2.6.1.-). Catalysed by branched-chain amino acid aminotransferase: BCAT1, BCAT2.

This pathway is 2-Oxocarboxylic acid metabolism - Macrotis lagotis (bilby).
KEGG pathway mlao01210
Class: Pathway map

Modules complete in this genome:
Lysine degradation, lysine => saccharopine => acetoacetyl-CoA (M00032)
Citrate cycle, first carbon oxidation, oxaloacetate => 2-oxoglutarate (M00010)
Citrate cycle, second carbon oxidation, 2-oxoglutarate => oxaloacetate (M00011)
Pyruvate oxidation, pyruvate => acetyl-CoA (M00307)
